ST32122_grampos_2022gapclosed (jeremymchacon/comets_protocols): Purine and Pyrimidine Biosynthesis
Organism: an organism or community that the file does not name
20 reactions and 29 genes.
The model file names no subsystems; reactions are grouped by the subsystem or pathway that their identifiers have in BiGG, VMH, KEGG or MetaCyc, so a group may be only a fragment of its pathway.

- L-Aspartate + GTP + IMP -> N6-(1,2-Dicarboxyethyl)-AMP + GDP + 2 H+ + Phosphate in the cytosol. Adenylosuccinate synthase (EC 6.3.4.4), encoded by ST2767717137.
- N6-(1,2-Dicarboxyethyl)-AMP <-> AMP + Fumarate in the cytosol. Adenylsuccinate lyase (EC 4.3.2.2), encoded by ST2767720745.
- (S)-2-[5-Amino-1-(5-phospho-D-ribosyl)imidazole-4-carboxamido]succinate <-> 5-Amino-1-(5-Phospho-D-ribosyl)imidazole-4-carboxamide + Fumarate in the cytosol. Adenylosuccinate lyase (EC 4.3.2.2), encoded by ST2767720745.
- 10-Formyltetrahydrofolate + 5-Amino-1-(5-Phospho-D-ribosyl)imidazole-4-carboxamide <-> 5-Formamido-1-(5-phospho-D-ribosyl)imidazole-4-carboxamide + 5,6,7,8-Tetrahydrofolate in the cytosol. Phosphoribosylaminoimidazolecarboxamide formyltransferase (EC 2.1.2.3), encoded by ST2767716554.
- H2O + IMP <-> 5-Formamido-1-(5-phospho-D-ribosyl)imidazole-4-carboxamide in the cytosol. IMP cyclohydrolase (EC 3.5.4.10), encoded by ST2767716554.
- 10-Formyltetrahydrofolate + N1-(5-Phospho-D-ribosyl)glycinamide <-> N2-Formyl-N1-(5-phospho-D-ribosyl)glycinamide + H+ + 5,6,7,8-Tetrahydrofolate in the cytosol. Phosphoribosylglycinamide formyltransferase (EC 2.1.2.2), encoded by ST2767716555.
- ATP + N2-Formyl-N1-(5-phospho-D-ribosyl)glycinamide + L-Glutamine + H2O -> ADP + 2-(Formamido)-N1-(5-phospho-D-ribosyl)acetamidine + L-Glutamate + H+ + Phosphate in the cytosol. Phosphoribosylformylglycinamidine synthase (EC 6.3.5.3), encoded by G_ST2767717735 or (G_ST2767717736 and ST2767717737).
- ATP + 2-(Formamido)-N1-(5-phospho-D-ribosyl)acetamidine -> ADP + 5-amino-1-(5-phospho-D-ribosyl)imidazole + 2 H+ + Phosphate in the cytosol. Phosphoribosylaminoimidazole synthase (EC 6.3.3.1), encoded by ST2767717742.
- L-Aspartate + Carbamoyl phosphate -> N-Carbamoyl-L-aspartate + H+ + Phosphate in the cytosol. Aspartate carbamoyltransferase (EC 2.1.3.2), encoded by ST2767720495.
- (S)-Dihydroorotate + H2O <-> N-Carbamoyl-L-aspartate + H+ in the cytosol. Dihydroorotase (EC 3.5.2.3), encoded by G_ST2767716316 or ST2767720496.
- ATP + L-Glutamine + H2O + UTP -> ADP + CTP + L-Glutamate + 2 H+ + Phosphate in the cytosol. CTP synthase (glutamine) (EC 6.3.4.2), encoded by ST2767720013.
- (S)-Dihydroorotate + Ubiquinone-8 -> Orotate + Ubiquinol-8 in the cytosol. Dihydoorotic acid dehydrogenase (quinone8), encoded by ST2767720500.
- Orotidine 5'-phosphate + Diphosphate <-> Orotate + 5-Phospho-alpha-D-ribose 1-diphosphate in the cytosol. Orotate phosphoribosyltransferase (EC 2.4.2.10), encoded by ST2767717160.
- L-Glutamine + H2O + 5-Phospho-alpha-D-ribose 1-diphosphate -> L-Glutamate + Diphosphate + 5-Phospho-beta-D-ribosylamine in the cytosol. Glutamine phosphoribosyldiphosphate amidotransferase (EC 2.4.2.14), encoded by G_ST2767717741 or ST2767719654.
- ATP + Glycine + 5-Phospho-beta-D-ribosylamine <-> ADP + N1-(5-Phospho-D-ribosyl)glycinamide + H+ + Phosphate in the cytosol. Phosphoribosylglycinamide synthase (EC 6.3.4.13), encoded by ST2767717722.
- (S)-Dihydroorotate + Menaquinone 8 -> Menaquinol 8 + Orotate in the cytosol. Dihydroorotic acid (menaquinone-8), encoded by ST2767720500.
- H2O + IMP + NAD+ -> H+ + NADH + Xanthosine 5'-phosphate in the cytosol. IMP dehydrogenase (EC 1.1.1.205), encoded by G_ST2767713241 or ST2767713245 or ST2767713261 or ST2767716601 or ST2767719764 or (G_ST2767716601 and ST2767716602 and ST2767720521).
- ATP + L-Glutamine + H2O + Xanthosine 5'-phosphate -> AMP + L-Glutamate + GMP + 2 H+ + Diphosphate in the cytosol. GMP synthase (EC 6.3.5.2), encoded by ST2767716585.
- H+ + Orotidine 5'-phosphate -> CO2 + UMP in the cytosol. Orotidine-5'-phosphate decarboxylase (EC 4.1.1.23), encoded by ST2767720501.
- 5-amino-1-(5-phospho-D-ribosyl)imidazole-4-carboxylate + L-Aspartate + ATP -> (S)-2-[5-Amino-1-(5-phospho-D-ribosyl)imidazole-4-carboxamido]succinate + ADP + H+ + Phosphate in the cytosol. Phosphoribosylaminoimidazolesuccinocarboxamide synthase (EC 6.3.2.6), encoded by G_ST2767717725 or ST2767717726.